One subsystem of AGORA2 Enterobacter timonensis DSM 101775, a genome-scale metabolic model of Enterobacter timonensis DSM 101775, version 2.01: 7 reactions and 10 genes.

- ATP + GTP + H2O + sulfate => 5-adenylyl sulfate(2-) + GDP + phosphate + Diphosphate in the cytosol. Sulfate adenyltransferase (EC 2.7.7.4), encoded by BN3796_RS05490 and BN3796_RS05495. MetaNetX MNXR69878.
- O-Acetyl-L-serine + thiosulfate(2-) <=> Acetate + S-sulfocysteine in the cytosol. O3-Acetyl-L-serine acetate-lyase (adding hydrogen sulfide) (EC 2.5.1.47), encoded by BN3796_RS19015.
- 3 H2O + Hydrogen sulfide + 3 NADP+ <=> 5 H+ + 3 NADPH + Sulfite in the cytosol. sulfite reductase (NADPH2) (EC 1.8.2.2), encoded by BN3796_RS05460 and BN3796_RS05465. MetaNetX MNXR84247.
- hydrogen cyanide + thiosulfate(2-) <=> H+ + Sulfite + thiocyanate in the cytosol. Thiosulfate Sulfurtransferase (EC 2.8.1.1), encoded by BN3796_RS06915 or BN3796_RS13310. MetaNetX MNXR68599.
- Reduced FMN + O2 + Taurine => Aminoacetaldehyde + FMN + H2O + H+ + Sulfite in the cytosol. FMN-dependent monooxygenase taurine, encoded by BN3796_RS12310. MetaNetX MNXR82821.
- H2O + Phosphoadenosine phosphosulfate + Reduced thioredoxin => AMP + 2 H+ + phosphate + Sulfite + Oxidized thioredoxin in the cytosol. AMP,sulfite:thioredoxin-disulfide oxidoreductase(adenosine-5-phosphosulfate-forming) (EC 1.8.4.10), encoded by BN3796_RS05470. MetaNetX MNXR81713.
- H+ + NADPH + Oxidized thioredoxin <=> NADP+ + Reduced thioredoxin in the cytosol. Thioredoxin reductase (EC 1.8.1.9), encoded by BN3796_RS12095. MetaNetX MNXR84310.

Subsystem: Sulfur metabolism